Novobiocin biosynthesis in Melissococcus plutonius (strain ATCC 35311 / CIP 104052 / LMG 20360 / NCIMB 702443)
Subsystem of Path2Models BMID000000141082, a genome-scale metabolic model of Melissococcus plutonius (strain ATCC 35311 / CIP 104052 / LMG 20360 / NCIMB 702443). It holds 1 reaction and 1 gene.
The model assigns no subsystems; reactions are grouped by the KEGG pathway of their KEGG reaction, so a group may be only a fragment of its pathway. Arrows are two-way because the pipeline did not curate directions.

1. L-tyrosine:2-oxoglutarate aminotransferase (MNXR32524_i), EC 2.6.1.1, 2.6.1.5, 2.6.1.57, 2.6.1.9
   2-oxoglutarate + L-tyrosine zwitterion ⇌ 3-(4-hydroxyphenyl)pyruvate + L-glutamate  (intracellular)
   Genes: MetaCyc_GH20_967_MONOMER